Pathway: Metabolic pathways - Aequorivita iocasae (part 2 of 5)
KEGG pathway aic01100
Organism: Aequorivita iocasae (Prokaryotes > Bacteria > Bacteroidota > Aequorivita)
Genes are placed on KEGG's reference pathway by orthology. The organism may not use every step.

NAD biosynthesis, aspartate => quinolinate => NAD (module M00115, complete in this genome):
Step 4: Nicotinate D-ribonucleotide <=> Deamino-NAD+. ATP + Nicotinate D-ribonucleotide <=> Diphosphate + Deamino-NAD+ (R03005, EC 2.7.7.18). Catalysed by nicotinate-nucleotide adenylyltransferase: JK629_05590.
Step 5: Deamino-NAD+ <=> NAD+. ATP + Deamino-NAD+ + Ammonia <=> AMP + Diphosphate + NAD+ (R00189, EC 6.3.1.5). Catalysed by NAD+ synthase: nadE (JK629_08425).

Pentose phosphate pathway, non-oxidative phase, fructose-6P => ribose-5P (module M00007, complete in this genome):
Step 1: D-Fructose 6-phosphate + D-Glyceraldehyde 3-phosphate <=> D-Erythrose 4-phosphate + D-Xylulose 5-phosphate (R01067, EC 2.2.1.1). Catalysed by transketolase: JK629_10145, JK629_10150.
Step 2: D-Erythrose 4-phosphate + D-Fructose 6-phosphate <=> Sedoheptulose 7-phosphate + D-Glyceraldehyde 3-phosphate. Sedoheptulose 7-phosphate + D-Glyceraldehyde 3-phosphate <=> D-Erythrose 4-phosphate + D-Fructose 6-phosphate (R08575, EC 2.2.1.2). Catalysed by transaldolase: fsa (JK629_15130).
Step 3: Sedoheptulose 7-phosphate + D-Glyceraldehyde 3-phosphate <=> D-Ribose 5-phosphate + D-Xylulose 5-phosphate (R01641, EC 2.2.1.1). Catalysed by transketolase: JK629_10145, JK629_10150.
Step 4: D-Xylulose 5-phosphate <=> D-Ribulose 5-phosphate. D-Ribulose 5-phosphate <=> D-Xylulose 5-phosphate (R01529, EC 5.1.3.1). Catalysed by ribulose-phosphate 3-epimerase: JK629_01675.
Step 5: D-Ribulose 5-phosphate <=> D-Ribose 5-phosphate. D-Ribose 5-phosphate <=> D-Ribulose 5-phosphate (R01056, EC 5.3.1.6). Catalysed by ribose 5-phosphate isomerase B: rpiB (JK629_05040).

Coenzyme A biosynthesis, pantothenate => CoA (module M00120, complete in this genome):
Step 1: Pantothenate <=> D-4'-Phosphopantothenate. ATP + Pantothenate <=> ADP + D-4'-Phosphopantothenate (R03018, EC 2.7.1.33). Catalysed by type III pantothenate kinase: JK629_02280.
Step 2: D-4'-Phosphopantothenate <=> (R)-4'-Phosphopantothenoyl-L-cysteine. CTP + D-4'-Phosphopantothenate + L-Cysteine <=> CMP + Diphosphate + (R)-4'-Phosphopantothenoyl-L-cysteine (R04231, EC 6.3.2.5). Catalysed by phosphopantothenoylcysteine decarboxylase / phosphopantothenate---cysteine ligase: coaBC (JK629_15360).
Step 3: (R)-4'-Phosphopantothenoyl-L-cysteine <=> Pantetheine 4'-phosphate. (R)-4'-Phosphopantothenoyl-L-cysteine <=> Pantetheine 4'-phosphate + CO2 (R03269, EC 4.1.1.36). Catalysed by phosphopantothenoylcysteine decarboxylase / phosphopantothenate---cysteine ligase: coaBC.
Step 4: Pantetheine 4'-phosphate <=> Dephospho-CoA. ATP + Pantetheine 4'-phosphate <=> Diphosphate + Dephospho-CoA (R03035, EC 2.7.7.3). Catalysed by pantetheine-phosphate adenylyltransferase: coaD (JK629_01840).
Step 5: Dephospho-CoA <=> CoA. ATP + Dephospho-CoA <=> ADP + CoA (R00130, EC 2.7.1.24). Catalysed by dephospho-CoA kinase: JK629_15315.

Methionine degradation (module M00035, complete in this genome):
Step 1: L-Methionine <=> S-Adenosyl-L-methionine. Orthophosphate + Diphosphate + S-Adenosyl-L-methionine <=> ATP + L-Methionine + H2O (R00177, EC 2.5.1.6). Catalysed by S-adenosylmethionine synthetase: JK629_08265.
Step 2: S-Adenosyl-L-methionine <=> S-Adenosyl-L-homocysteine. S-Adenosyl-L-methionine + DNA cytosine <=> S-Adenosyl-L-homocysteine + 5-Methylcytosine in DNA (R04858, EC 2.1.1.37). Catalysed by DNA (cytosine-5)-methyltransferase 1: JK629_07655.
Step 3: S-Adenosyl-L-homocysteine <=> L-Homocysteine. S-Adenosyl-L-homocysteine + H2O <=> Adenosine + L-Homocysteine (R00192, EC 3.13.2.1). Catalysed by adenosylhomocysteinase: JK629_03600.
Step 4: L-Serine + L-Homocysteine <=> L-Cystathionine. L-Serine + L-Homocysteine <=> L-Cystathionine + H2O (R01290, EC 4.2.1.22). Catalysed by cystathionine beta-synthase: JK629_09315, JK629_13645.

Adenine ribonucleotide biosynthesis, IMP => ADP,ATP (module M00049, complete in this genome):
Step 1: IMP <=> N6-(1,2-Dicarboxyethyl)-AMP. GTP + IMP + L-Aspartate <=> GDP + Orthophosphate + N6-(1,2-Dicarboxyethyl)-AMP (R01135, EC 6.3.4.4). Catalysed by adenylosuccinate synthase: JK629_00235.
Step 2: N6-(1,2-Dicarboxyethyl)-AMP <=> AMP. N6-(1,2-Dicarboxyethyl)-AMP <=> Fumarate + AMP (R01083, EC 4.3.2.2). Catalysed by adenylosuccinate lyase: purB.
Step 3: AMP <=> ADP. ATP + AMP <=> 2 ADP (R00127, EC 2.7.4.3). Catalysed by adenylate kinase: JK629_02445.
Step 4: ADP <=> ATP. ATP + NDP <=> ADP + Nucleoside triphosphate (R00331, EC 2.7.4.6). Catalysed by nucleoside-diphosphate kinase: JK629_15010.

C1-unit interconversion, prokaryotes (module M00140, complete in this genome):
Step 1: Tetrahydrofolate <=> 5,10-Methylenetetrahydrofolate. 5,10-Methylenetetrahydrofolate + Glycine + H2O <=> Tetrahydrofolate + L-Serine (R00945, EC 2.1.2.1). Catalysed by glycine hydroxymethyltransferase: JK629_15175.
Step 2: 5,10-Methylenetetrahydrofolate <=> 5,10-Methenyltetrahydrofolate. 5,10-Methylenetetrahydrofolate + NADP+ <=> 5,10-Methenyltetrahydrofolate + NADPH (R01220, EC 1.5.1.5). Catalysed by methylenetetrahydrofolate dehydrogenase (NADP+) / methenyltetrahydrofolate cyclohydrolase: JK629_02000.
Step 3: 5,10-Methenyltetrahydrofolate <=> 10-Formyltetrahydrofolate. 5,10-Methenyltetrahydrofolate + H2O <=> 10-Formyltetrahydrofolate + H+ (R01655, EC 3.5.4.9). Catalysed by methylenetetrahydrofolate dehydrogenase (NADP+) / methenyltetrahydrofolate cyclohydrolase: JK629_02000.
Step 4: 10-Formyltetrahydrofolate <=> Tetrahydrofolate. Tetrahydrofolate + Formate + ATP <=> ADP + Orthophosphate + 10-Formyltetrahydrofolate (R00943, EC 6.3.4.3). Catalysed by formate--tetrahydrofolate ligase: JK629_02515.

Histidine degradation, histidine => N-formiminoglutamate => glutamate (module M00045, complete in this genome):
Step 1: L-Histidine <=> Urocanate. L-Histidine <=> Urocanate + Ammonia (R01168, EC 4.3.1.3). Catalysed by histidine ammonia-lyase: JK629_06230, hutH (JK629_13045).
Step 2: Urocanate <=> 4-Imidazolone-5-propanoate. 4-Imidazolone-5-propanoate <=> Urocanate + H2O (R02914, EC 4.2.1.49). Catalysed by urocanate hydratase: JK629_08180.
Step 3: 4-Imidazolone-5-propanoate <=> N-Formimino-L-glutamate. 4-Imidazolone-5-propanoate + H2O <=> N-Formimino-L-glutamate (R02288, EC 3.5.2.7). Catalysed by imidazolonepropionase: JK629_00050.
Step 4: N-Formimino-L-glutamate <=> N-Formyl-L-glutamate. Reaction R02286. No gene is listed for this step.
Step 5: N-Formyl-L-glutamate <=> L-Glutamate. Reaction R00525. No gene is listed for this step.
* Alternative to steps 4-5: N-Formimino-L-glutamate <=> L-Glutamate. N-Formimino-L-glutamate + H2O <=> L-Glutamate + Formamide (R02285, EC 3.5.3.8). Catalysed by formiminoglutamase: JK629_00055.

Glycine cleavage system (module M00621, complete in this genome):
Step 1: Glycine + Lipoylprotein <=> [Protein]-S8-aminomethyldihydrolipoyllysine + CO2 (R03425, EC 1.4.4.2). Catalysed by glycine cleavage system P protein (glycine dehydrogenase): gcvP (JK629_02570).
Step 2: [Protein]-S8-aminomethyldihydrolipoyllysine + Tetrahydrofolate <=> Dihydrolipoylprotein + 5,10-Methylenetetrahydrofolate + Ammonia (R04125, EC 2.1.2.10). Catalysed by glycine cleavage system T protein (aminomethyltransferase): gcvT (JK629_13285).
Step 3: Dihydrolipoylprotein <=> Lipoylprotein. Dihydrolipoylprotein + NAD+ <=> Lipoylprotein + NADH + H+ (R03815, EC 1.8.1.4). Catalysed by dihydrolipoyl dehydrogenase: lpdA.
Step 4: From the substrate of step 2: Glycine + Tetrahydrofolate <=> Ammonia + 5,10-Methylenetetrahydrofolate. Glycine + Tetrahydrofolate + NAD+ <=> 5,10-Methylenetetrahydrofolate + Ammonia + CO2 + NADH + H+ (R01221, EC 1.4.1.27). Catalysed by glycine cleavage system P protein (glycine dehydrogenase): gcvP; dihydrolipoyl dehydrogenase: lpdA; glycine cleavage system T protein (aminomethyltransferase): gcvT; glycine cleavage system H protein: gcvH (JK629_06490).

Fatty acid biosynthesis, initiation (module M00082, complete in this genome):
Step 1: Acetyl-CoA <=> Malonyl-CoA. ATP + Acetyl-CoA + HCO3- <=> ADP + Orthophosphate + Malonyl-CoA (R00742, EC 6.4.1.2). Catalysed by acetyl-CoA carboxylase, biotin carboxylase subunit: accC (JK629_05180); acetyl-CoA carboxylase carboxyl transferase subunit alpha: JK629_10170; acetyl-CoA carboxylase carboxyl transferase subunit beta: JK629_01625; acetyl-CoA carboxylase biotin carboxyl carrier protein: accB (JK629_05175).
Step 2: Malonyl-CoA <=> Malonyl-[acyl-carrier protein]. Malonyl-CoA + Acyl-carrier protein <=> CoA + Malonyl-[acyl-carrier protein] (R01626, EC 2.3.1.39). Catalysed by [acyl-carrier-protein] S-malonyltransferase: fabD (JK629_02955).
Step 3: From the substrate of step 1: Acetyl-CoA <=> Acetyl-[acyl-carrier protein]. Reaction R01624. No gene is listed for this step.
Step 4: Acetyl-[acyl-carrier protein] + Malonyl-[acyl-carrier protein] <=> Acetoacetyl-[acp]. Reaction R04355 (JK629_06245, JK629_06305, JK629_06325, JK629_12795, fabF), as in step 1 of module M00083.
* Alternative to steps 3-4: Acetyl-CoA + Malonyl-[acyl-carrier protein] <=> Acetoacetyl-[acp]. Acetyl-CoA + Malonyl-[acyl-carrier protein] <=> Acetoacetyl-[acp] + CoA + CO2 (R10707, EC 2.3.1.180). Catalysed by 3-oxoacyl-[acyl-carrier-protein] synthase III: JK629_02575, JK629_05170, JK629_06265, JK629_09535.

dTDP-L-Rha biosynthesis, Glc-1P => dTDP-L-Rha (module M00793, complete in this genome):
Step 1: D-Glucose 1-phosphate <=> dTDP-glucose. dTTP + D-Glucose 1-phosphate <=> Diphosphate + dTDP-glucose (R02328, EC 2.7.7.24). Catalysed by glucose-1-phosphate thymidylyltransferase: rfbA (JK629_04900), JK629_05710.
Step 2: dTDP-glucose <=> dTDP-4-oxo-6-deoxy-D-glucose. dTDP-glucose <=> dTDP-4-oxo-6-deoxy-D-glucose + H2O (R06513, EC 4.2.1.46). Catalysed by dTDP-glucose 4,6-dehydratase: JK629_04830, rfbB (JK629_04905).
Step 3: dTDP-4-oxo-6-deoxy-D-glucose <=> dTDP-4-dehydro-beta-L-rhamnose (R06514, EC 5.1.3.13). Catalysed by dTDP-4-dehydrorhamnose 3,5-epimerase: rfbC (JK629_04895).
Step 4: dTDP-4-dehydro-beta-L-rhamnose <=> dTDP-L-rhamnose. dTDP-L-rhamnose + NADP+ <=> dTDP-4-dehydro-beta-L-rhamnose + NADPH + H+ (R02777, EC 1.1.1.133). Catalysed by dTDP-4-dehydrorhamnose reductase: rfbD (JK629_04890).

Lipoic acid biosynthesis, plants and bacteria, octanoyl-ACP => dihydrolipoyl-E2/H (module M00881, complete in this genome):
Step 1: Octanoyl-[acp] <=> [Lipoyl-carrier protein E2]-N6-octanoyl-L-lysine. Octanoyl-[acp] + Lipoyl-carrier protein E2 <=> [Lipoyl-carrier protein E2]-N6-octanoyl-L-lysine + Acyl-carrier protein (R12427, EC 2.3.1.181). Catalysed by lipoyl(octanoyl) transferase: lipB (JK629_02790).
Step 2: [Lipoyl-carrier protein E2]-N6-octanoyl-L-lysine <=> Enzyme N6-(dihydrolipoyl)lysine. [Lipoyl-carrier protein E2]-N6-octanoyl-L-lysine + [Fe-S] cluster scaffold protein carrying a [4Fe-4S]2+ cluster + 2 S-Adenosyl-L-methionine + 2 Reduced [2Fe-2S] ferredoxin + 8 H+ <=> Enzyme N6-(dihydrolipoyl)lysine + [Fe-S] cluster scaffold protein + 2 Hydrogen sulfide + 4 Fe2+ + 2 L-Methionine + 2 5'-Deoxyadenosine + 2 Oxidized [2Fe-2S] ferredoxin (R12423, EC 2.8.1.8). Catalysed by lipoyl synthase: lipA (JK629_01275).
Step 3: From the substrate of step 1: Octanoyl-[acp] <=> [Glycine cleavage system H]-N6-octanoyl-L-lysine. Octanoyl-[acp] + Glycine cleavage system H <=> [Glycine cleavage system H]-N6-octanoyl-L-lysine + Acyl-carrier protein (R12428, EC 2.3.1.181). Catalysed by lipoyl(octanoyl) transferase: lipB.
Step 4: [Glycine cleavage system H]-N6-octanoyl-L-lysine <=> Dihydrolipoylprotein. [Glycine cleavage system H]-N6-octanoyl-L-lysine + [Fe-S] cluster scaffold protein carrying a [4Fe-4S]2+ cluster + 2 S-Adenosyl-L-methionine + 2 Reduced [2Fe-2S] ferredoxin + 8 H+ <=> Dihydrolipoylprotein + [Fe-S] cluster scaffold protein + 2 Hydrogen sulfide + 4 Fe2+ + 2 L-Methionine + 2 5'-Deoxyadenosine + 2 Oxidized [2Fe-2S] ferredoxin (R12424, EC 2.8.1.8). Catalysed by lipoyl synthase: lipA.

UDP-GalNAcA biosynthesis, UDP-GlcNAc => UDP-GalNAcA (module M01036, complete in this genome):
Step 1: UDP-N-acetyl-alpha-D-glucosamine <=> UDP-N-acetyl-2-amino-2-deoxy-D-glucuronate. UDP-N-acetyl-alpha-D-glucosamine + 2 NAD+ + H2O <=> UDP-N-acetyl-2-amino-2-deoxy-D-glucuronate + 2 NADH + 2 H+ (R00421, EC 1.1.1.136). Catalysed by UDP-N-acetyl-D-glucosamine/UDP-N-acetyl-D-galactosamine dehydrogenase: JK629_00655.
Step 2: UDP-N-acetyl-2-amino-2-deoxy-D-glucuronate <=> UDP-N-acetyl-D-galactosaminuronic acid (R08706, EC 5.1.3.45). Catalysed by UDP-N-acetylglucosamine/UDP-N-acetyl-alpha-D-glucosaminouronate 4-epimerase: JK629_00650.
Step 3: From the substrate of step 1: UDP-N-acetyl-alpha-D-glucosamine <=> UDP-N-acetyl-D-galactosamine (R00418, EC 5.1.3.7). Catalysed by UDP-N-acetylglucosamine/UDP-N-acetyl-alpha-D-glucosaminouronate 4-epimerase: JK629_00650.
Step 4: UDP-N-acetyl-D-galactosamine <=> UDP-N-acetyl-D-galactosaminuronic acid. UDP-N-acetyl-D-galactosamine + 2 NAD+ + H2O <=> UDP-N-acetyl-D-galactosaminuronic acid + 2 NADH + 2 H+ (R06894, EC 1.1.1.-). Catalysed by UDP-N-acetyl-D-glucosamine/UDP-N-acetyl-D-galactosamine dehydrogenase: JK629_00655.

C10-C20 isoprenoid biosynthesis, bacteria (module M00364, complete in this genome):
Step 1: Dimethylallyl diphosphate + Isopentenyl diphosphate <=> Geranyl diphosphate. Dimethylallyl diphosphate + Isopentenyl diphosphate <=> Diphosphate + Geranyl diphosphate (R01658, EC 2.5.1.1). Catalysed by geranylgeranyl diphosphate synthase, type II: JK629_06020.
Step 2: Geranyl diphosphate + Isopentenyl diphosphate <=> trans,trans-Farnesyl diphosphate. Geranyl diphosphate + Isopentenyl diphosphate <=> Diphosphate + trans,trans-Farnesyl diphosphate (R02003, EC 2.5.1.10). Catalysed by geranylgeranyl diphosphate synthase, type II: JK629_06020.
Step 3: trans,trans-Farnesyl diphosphate + Isopentenyl diphosphate <=> Geranylgeranyl diphosphate. trans,trans-Farnesyl diphosphate + Isopentenyl diphosphate <=> Diphosphate + Geranylgeranyl diphosphate (R02061, EC 2.5.1.29). Catalysed by geranylgeranyl diphosphate synthase, type II: JK629_06020.

Phosphatidylethanolamine (PE) biosynthesis, PA => PS => PE (module M00093, complete in this genome):
Step 1: Phosphatidate <=> CDP-diacylglycerol. CTP + Phosphatidate <=> Diphosphate + CDP-diacylglycerol (R01799, EC 2.7.7.41). Catalysed by phosphatidate cytidylyltransferase: JK629_01210.
Step 2: CDP-diacylglycerol <=> Phosphatidylserine. CDP-diacylglycerol + L-Serine <=> CMP + Phosphatidylserine (R01800, EC 2.7.8.8). Catalysed by CDP-diacylglycerol---serine O-phosphatidyltransferase: JK629_00400.
Step 3: Phosphatidylserine <=> Phosphatidylethanolamine. Phosphatidylserine <=> Phosphatidylethanolamine + CO2 (R02055, EC 4.1.1.65). Catalysed by phosphatidylserine decarboxylase: JK629_01215.

CMP-KDN biosynthesis, Man-6P => CMP-KDN (module M00954, complete in this genome):
Step 1: D-Mannose 6-phosphate <=> 3-Deoxy-D-glycero-D-galacto-non-2-ulopyranosonate 9-phosphate. Phosphoenolpyruvate + D-Mannose 6-phosphate + H2O <=> 3-Deoxy-D-glycero-D-galacto-non-2-ulopyranosonate 9-phosphate + Orthophosphate (R11439, EC 2.5.1.132). Catalysed by 3-deoxy-D-glycero-D-galacto-nononate 9-phosphate synthase: JK629_04875.
Step 2: 3-Deoxy-D-glycero-D-galacto-non-2-ulopyranosonate 9-phosphate <=> 3-Deoxy-D-glycero-D-galacto-non-2-ulopyranosonate. 3-Deoxy-D-glycero-D-galacto-non-2-ulopyranosonate 9-phosphate + H2O <=> 3-Deoxy-D-glycero-D-galacto-non-2-ulopyranosonate + Orthophosphate (R11440, EC 3.1.3.103). Catalysed by 3-deoxy-D-glycero-D-galacto-nononate 9-phosphatase: JK629_04870.
Step 3: 3-Deoxy-D-glycero-D-galacto-non-2-ulopyranosonate <=> CMP-3-deoxy-D-glycero-D-galacto-non-2-ulopyranosonate. CTP + 3-Deoxy-D-glycero-D-galacto-non-2-ulopyranosonate <=> Diphosphate + CMP-3-deoxy-D-glycero-D-galacto-non-2-ulopyranosonate (R11441, EC 2.7.7.92). Catalysed by 3-deoxy-D-glycero-D-galacto-nononate cytidylyltransferase: JK629_04880.

GDP-Man biosynthesis, Fru-6P => GDP-Man (module M01000, complete in this genome):
Step 1: D-Fructose 6-phosphate <=> D-Mannose 6-phosphate. D-Mannose 6-phosphate <=> D-Fructose 6-phosphate (R00772, EC 5.3.1.8). Catalysed by mannose-6-phosphate isomerase: JK629_09475.
Step 2: D-Mannose 6-phosphate <=> D-Mannose 1-phosphate (R01818, EC 5.4.2.8). Catalysed by phosphomannomutase: glmM (JK629_11385).
Step 3: D-Mannose 1-phosphate <=> GDP-mannose. GTP + D-Mannose 1-phosphate <=> Diphosphate + GDP-mannose (R00885, EC 2.7.7.13). Catalysed by mannose-1-phosphate guanylyltransferase: JK629_02615.

Proline degradation, proline => glutamate (module M00970, complete in this genome):
Step 1: L-Proline <=> (S)-1-Pyrroline-5-carboxylate. L-Proline + Quinone <=> (S)-1-Pyrroline-5-carboxylate + Hydroquinone (R01253, EC 1.5.5.2). Catalysed by proline dehydrogenase: JK629_12320.
Step 2: (S)-1-Pyrroline-5-carboxylate <=> L-Glutamate 5-semialdehyde. L-Glutamate 5-semialdehyde <=> (S)-1-Pyrroline-5-carboxylate + H2O (R03314). Non-enzymatic.
Step 3: L-Glutamate 5-semialdehyde <=> L-Glutamate. L-Glutamate 5-semialdehyde + NADP+ + H2O <=> L-Glutamate + NADPH + H+ (R13148, EC 1.2.1.88). Catalysed by 1-pyrroline-5-carboxylate dehydrogenase: pruA (JK629_01530).

Tetrahydrofolate biosynthesis, GTP => THF (module M00126, partly present):
Step 1: GTP <=> Formamidopyrimidine nucleoside triphosphate. GTP + H2O <=> Formamidopyrimidine nucleoside triphosphate (R00428, EC 3.5.4.16). Catalysed by GTP cyclohydrolase IA: folE (JK629_01875), folE (JK629_13520).
Step 2: Formamidopyrimidine nucleoside triphosphate <=> 2,5-Diaminopyrimidine nucleoside triphosphate. Formamidopyrimidine nucleoside triphosphate + H2O <=> 2,5-Diaminopyrimidine nucleoside triphosphate + Formate (R05046, EC 3.5.4.16). Catalysed by GTP cyclohydrolase IA: folE.
Step 3: 2,5-Diaminopyrimidine nucleoside triphosphate <=> 2,5-Diamino-6-(5'-triphosphoryl-3',4'-trihydroxy-2'-oxopentyl)-amino-4-oxopyrimidine (R05048, EC 3.5.4.16). Catalysed by GTP cyclohydrolase IA: folE.
Step 4: 2,5-Diamino-6-(5'-triphosphoryl-3',4'-trihydroxy-2'-oxopentyl)-amino-4-oxopyrimidine <=> 7,8-Dihydroneopterin 3'-triphosphate. 7,8-Dihydroneopterin 3'-triphosphate + H2O <=> 2,5-Diamino-6-(5'-triphosphoryl-3',4'-trihydroxy-2'-oxopentyl)-amino-4-oxopyrimidine (R04639, EC 3.5.4.16). Catalysed by GTP cyclohydrolase IA: folE.
Step 5: 7,8-Dihydroneopterin 3'-triphosphate <=> Dihydroneopterin phosphate. Reaction R04638. No gene is listed for this step.
Step 6: Dihydroneopterin phosphate <=> 7,8-Dihydroneopterin. Reaction R04621. No gene is listed for this step.
* Alternative to steps 5-6: 7,8-Dihydroneopterin 3'-triphosphate <=> 7,8-Dihydroneopterin. 7,8-Dihydroneopterin 3'-triphosphate + 3 H2O <=> 7,8-Dihydroneopterin + 3 Orthophosphate (R04620, EC 3.1.3.1). Catalysed by alkaline phosphatase: JK629_02590.
Step 7: 7,8-Dihydroneopterin <=> 6-(Hydroxymethyl)-7,8-dihydropterin. 7,8-Dihydroneopterin <=> Glycolaldehyde + 6-(Hydroxymethyl)-7,8-dihydropterin (R03504, EC 4.1.2.25). Catalysed by 7,8-dihydroneopterin aldolase/epimerase/oxygenase: folB (JK629_05005).
Step 8: 6-(Hydroxymethyl)-7,8-dihydropterin <=> 6-Hydroxymethyl-7,8-dihydropterin diphosphate. Reaction R03503. No gene is listed for this step.
Step 9: From the product of step 7: 6-(Hydroxymethyl)-7,8-dihydropterin <=> Dihydropteroate. 6-(Hydroxymethyl)-7,8-dihydropterin + 4-Aminobenzoate <=> Dihydropteroate + H2O (R03066, EC 2.5.1.15). Catalysed by dihydropteroate synthase: folP (JK629_01135).
Step 10: From the product of step 8: 6-Hydroxymethyl-7,8-dihydropterin diphosphate <=> Dihydropteroate. 6-Hydroxymethyl-7,8-dihydropterin diphosphate + 4-Aminobenzoate <=> Diphosphate + Dihydropteroate (R03067, EC 2.5.1.15). Catalysed by dihydropteroate synthase: folP.
Step 11: Dihydropteroate <=> Dihydrofolate. ATP + Dihydropteroate + L-Glutamate <=> ADP + Orthophosphate + Dihydrofolate (R02237, EC 6.3.2.12, 6.3.2.17). Catalysed by dihydrofolate synthase / folylpolyglutamate synthase: JK629_02695.
Step 12: Dihydrofolate <=> Tetrahydrofolate. Tetrahydrofolate + NAD+ <=> Dihydrofolate + NADH + H+ (R00936, EC 1.5.1.3). Catalysed by dihydrofolate reductase: JK629_02945. Alternatively: Tetrahydrofolate + NADP+ <=> Dihydrofolate + NADPH + H+ (R00939, EC 1.5.1.3). Catalysed by dihydrofolate reductase: JK629_02945.

Glycolysis (Embden-Meyerhof pathway), glucose => pyruvate (module M00001, partly present):
Step 1: alpha-D-Glucose <=> alpha-D-Glucose 6-phosphate. Reaction R01786 or R02189 or R09085. No gene is listed for this step.
Step 2: alpha-D-Glucose 6-phosphate <=> D-Fructose 6-phosphate (R13199, EC 5.3.1.9). Catalysed by glucose-6-phosphate isomerase: pgi (JK629_11165).
Step 3: D-Fructose 6-phosphate <=> D-Fructose 1,6-bisphosphate. ATP + D-Fructose 6-phosphate <=> ADP + D-Fructose 1,6-bisphosphate (R00756, EC 2.7.1.11). Catalysed by 6-phosphofructokinase 1: JK629_07205, pfkA (JK629_11150).
Step 4: D-Fructose 1,6-bisphosphate <=> Glycerone phosphate + D-Glyceraldehyde 3-phosphate. Reaction R01068 (fbaA, JK629_07215), as in step 7 of module M00003.
Step 5: Glycerone phosphate <=> D-Glyceraldehyde 3-phosphate. Reaction R01015 (JK629_01110), as in step 6 of module M00003.
Step 6: D-Glyceraldehyde 3-phosphate <=> 3-Phospho-D-glyceroyl phosphate. Reaction R01061 (gap, JK629_10295, JK629_07220), as in step 5 of module M00003. Alternatively: Reaction R01063 (JK629_07220), as in step 5 of module M00003.
Step 7: 3-Phospho-D-glyceroyl phosphate <=> 3-Phospho-D-glycerate. Reaction R01512 (JK629_04940), as in step 4 of module M00003.
Step 8: 3-Phospho-D-glycerate <=> 2-Phospho-D-glycerate. Reaction R01518 (JK629_01440), as in step 3 of module M00003.
Step 9: 2-Phospho-D-glycerate <=> Phosphoenolpyruvate. Reaction R00658 (eno), as in step 2 of module M00003.
Step 10: Phosphoenolpyruvate <=> Pyruvate. ATP + Pyruvate <=> ADP + Phosphoenolpyruvate (R00200, EC 2.7.1.40). Catalysed by pyruvate kinase: pyk (JK629_05410).

KDO2-lipid A biosynthesis, Raetz pathway, LpxL-LpxM type (module M00060, partly present):
Step 1: UDP-N-acetyl-alpha-D-glucosamine <=> UDP-3-O-(3-hydroxytetradecanoyl)-N-acetylglucosamine. (3R)-3-Hydroxytetradecanoyl-[acyl-carrier protein] + UDP-N-acetyl-alpha-D-glucosamine <=> Acyl-carrier protein + UDP-3-O-(3-hydroxytetradecanoyl)-N-acetylglucosamine (R04567, EC 2.3.1.129). Catalysed by UDP-N-acetylglucosamine acyltransferase: lpxA (JK629_12375).
Step 2: UDP-3-O-(3-hydroxytetradecanoyl)-N-acetylglucosamine <=> UDP-3-O-(3-hydroxytetradecanoyl)-D-glucosamine. UDP-3-O-(3-hydroxytetradecanoyl)-N-acetylglucosamine + H2O <=> UDP-3-O-(3-hydroxytetradecanoyl)-D-glucosamine + Acetate (R04587, EC 3.5.1.108). Catalysed by UDP-3-O-[3-hydroxymyristoyl] N-acetylglucosamine deacetylase / 3-hydroxyacyl-[acyl-carrier-protein] dehydratase: JK629_12370.
Step 3: UDP-3-O-(3-hydroxytetradecanoyl)-D-glucosamine <=> UDP-2,3-bis(3-hydroxytetradecanoyl)glucosamine. UDP-3-O-(3-hydroxytetradecanoyl)-D-glucosamine + (3R)-3-Hydroxytetradecanoyl-[acyl-carrier protein] <=> UDP-2,3-bis(3-hydroxytetradecanoyl)glucosamine + Acyl-carrier protein (R04550, EC 2.3.1.191). Catalysed by UDP-3-O-[3-hydroxymyristoyl] glucosamine N-acyltransferase: lpxD (JK629_12365), JK629_12385.
Step 4: UDP-2,3-bis(3-hydroxytetradecanoyl)glucosamine <=> Lipid X. UDP-2,3-bis(3-hydroxytetradecanoyl)glucosamine + H2O <=> UMP + Lipid X (R04549, EC 3.6.1.54). Catalysed by UDP-2,3-diacylglucosamine hydrolase: JK629_05515.
Step 5: UDP-2,3-bis(3-hydroxytetradecanoyl)glucosamine + Lipid X <=> Lipid A disaccharide. UDP-2,3-bis(3-hydroxytetradecanoyl)glucosamine + Lipid X <=> UDP + Lipid A disaccharide (R04606, EC 2.4.1.182). Catalysed by lipid-A-disaccharide synthase: lpxB (JK629_08810).
Step 6: Lipid A disaccharide <=> 2,3,2'3'-Tetrakis(3-hydroxytetradecanoyl)-D-glucosaminyl-1,6-beta-D-glucosamine 1,4'-bisphosphate. ATP + Lipid A disaccharide <=> ADP + 2,3,2'3'-Tetrakis(3-hydroxytetradecanoyl)-D-glucosaminyl-1,6-beta-D-glucosamine 1,4'-bisphosphate (R04657, EC 2.7.1.130). Catalysed by tetraacyldisaccharide 4'-kinase: lpxK (JK629_01290).
Step 7: 2,3,2'3'-Tetrakis(3-hydroxytetradecanoyl)-D-glucosaminyl-1,6-beta-D-glucosamine 1,4'-bisphosphate <=> 3-Deoxy-D-manno-octulosonyl-lipid IV(A). 2,3,2'3'-Tetrakis(3-hydroxytetradecanoyl)-D-glucosaminyl-1,6-beta-D-glucosamine 1,4'-bisphosphate + CMP-3-deoxy-D-manno-octulosonate <=> 3-Deoxy-D-manno-octulosonyl-lipid IV(A) + CMP (R04658, EC 2.4.99.12). Catalysed by 3-deoxy-D-manno-octulosonic-acid transferase: JK629_02975.
Step 8: 3-Deoxy-D-manno-octulosonyl-lipid IV(A) <=> KDO2-lipid IVA. 3-Deoxy-D-manno-octulosonyl-lipid IV(A) + CMP-3-deoxy-D-manno-octulosonate <=> KDO2-lipid IVA + CMP (R05074, EC 2.4.99.13). Catalysed by 3-deoxy-D-manno-octulosonic-acid transferase: JK629_02975.
Step 9: KDO2-lipid IVA <=> Lauroyl-KDO2-lipid IV(A). Dodecanoyl-[acyl-carrier protein] + KDO2-lipid IVA <=> Lauroyl-KDO2-lipid IV(A) + Acyl-carrier protein (R05146, EC 2.3.1.241). Catalysed by Kdo2-lipid IVA lauroyltransferase/acyltransferase: JK629_11395.
Step 10: Lauroyl-KDO2-lipid IV(A) <=> KDO2-lipid A. Reaction R05075. No gene is listed for this step.

Lysine biosynthesis, succinyl-DAP pathway, aspartate => lysine (module M00016, partly present):
Step 1: L-Aspartate <=> 4-Phospho-L-aspartate. ATP + L-Aspartate <=> ADP + 4-Phospho-L-aspartate (R00480, EC 2.7.2.4). Catalysed by aspartate kinase: JK629_04670.
Step 2: 4-Phospho-L-aspartate <=> L-Aspartate 4-semialdehyde. L-Aspartate 4-semialdehyde + Orthophosphate + NADP+ <=> 4-Phospho-L-aspartate + NADPH + H+ (R02291, EC 1.2.1.11). Catalysed by aspartate-semialdehyde dehydrogenase: JK629_05570.
Step 3: L-Aspartate 4-semialdehyde <=> (2S,4S)-4-Hydroxy-2,3,4,5-tetrahydrodipicolinate. L-Aspartate 4-semialdehyde + Pyruvate <=> (2S,4S)-4-Hydroxy-2,3,4,5-tetrahydrodipicolinate + H2O (R10147, EC 4.3.3.7). Catalysed by 4-hydroxy-tetrahydrodipicolinate synthase: JK629_15375.
Step 4: (2S,4S)-4-Hydroxy-2,3,4,5-tetrahydrodipicolinate <=> 2,3,4,5-Tetrahydrodipicolinate. 2,3,4,5-Tetrahydrodipicolinate + NAD+ + H2O <=> (2S,4S)-4-Hydroxy-2,3,4,5-tetrahydrodipicolinate + NADH + H+ (R04198, EC 1.17.1.8). Catalysed by 4-hydroxy-tetrahydrodipicolinate reductase: dapB (JK629_10445). Alternatively: 2,3,4,5-Tetrahydrodipicolinate + NADP+ + H2O <=> (2S,4S)-4-Hydroxy-2,3,4,5-tetrahydrodipicolinate + NADPH + H+ (R04199, EC 1.17.1.8). Catalysed by 4-hydroxy-tetrahydrodipicolinate reductase: dapB.
Step 5: 2,3,4,5-Tetrahydrodipicolinate <=> N-Succinyl-2-L-amino-6-oxoheptanedioate. Succinyl-CoA + 2,3,4,5-Tetrahydrodipicolinate + H2O <=> CoA + N-Succinyl-2-L-amino-6-oxoheptanedioate (R04365, EC 2.3.1.117). Catalysed by 2,3,4,5-tetrahydropyridine-2,6-dicarboxylate N-succinyltransferase: JK629_00295.
Step 6: N-Succinyl-2-L-amino-6-oxoheptanedioate <=> N-Succinyl-LL-2,6-diaminoheptanedioate. N-Succinyl-LL-2,6-diaminoheptanedioate + 2-Oxoglutarate <=> N-Succinyl-2-L-amino-6-oxoheptanedioate + L-Glutamate (R04475, EC 2.6.1.17). Catalysed by acetylornithine/N-succinyldiaminopimelate aminotransferase: JK629_00245.
Step 7: N-Succinyl-LL-2,6-diaminoheptanedioate <=> LL-2,6-Diaminoheptanedioate. Reaction R02734. No gene is listed for this step.
Step 8: LL-2,6-Diaminoheptanedioate <=> meso-2,6-Diaminoheptanedioate (R02735, EC 5.1.1.7). Catalysed by diaminopimelate epimerase: JK629_10305.
Step 9: meso-2,6-Diaminoheptanedioate <=> L-Lysine. meso-2,6-Diaminoheptanedioate <=> L-Lysine + CO2 (R00451, EC 4.1.1.20). Catalysed by diaminopimelate decarboxylase: lysA (JK629_09775).

Reductive citrate cycle (Arnon-Buchanan cycle) (module M00173, partly present):
Step 1: Acetyl-CoA <=> Pyruvate. Reaction R01196 or R10866. No gene is listed for this step.
Step 2: Pyruvate <=> Phosphoenolpyruvate. ATP + Pyruvate + H2O <=> AMP + Phosphoenolpyruvate + Orthophosphate (R00199, EC 2.7.9.2). Catalysed by pyruvate, water dikinase: ppsA (JK629_12655).
Step 3: Phosphoenolpyruvate <=> Oxaloacetate. Reaction R00345. No gene is listed for this step.
* Alternative to steps 2-3: Pyruvate <=> Oxaloacetate. ATP + Pyruvate + HCO3- <=> ADP + Orthophosphate + Oxaloacetate (R00344, EC 6.4.1.1). Catalysed by pyruvate carboxylase subunit A: accC (JK629_10465).
Step 4: Oxaloacetate <=> (S)-Malate. Reaction R00342 (mdh), as in step 10 of module M00009.
Step 5: (S)-Malate <=> Fumarate. Reaction R01082 (fumC), as in step 9 of module M00009.
Step 6: Fumarate <=> Succinate. Reaction R02164 (JK629_03830, JK629_03820, JK629_03835), as in step 8 of module M00009.
Step 7: Succinate <=> Succinyl-CoA. Reaction R00405 (sucD, sucC), as in step 7 of module M00009.
Step 8: Succinyl-CoA <=> 2-Oxoglutarate. Reaction R01197. No gene is listed for this step.
Step 9: 2-Oxoglutarate <=> Isocitrate. Reaction R00267 (JK629_10250), as in step 3 of module M00009.
Step 10: Isocitrate <=> cis-Aconitate. Reaction R01900 (acnA, JK629_10075), as in step 2 of module M00009.
Step 11: cis-Aconitate <=> Citrate. Reaction R01325 (acnA, JK629_10075), as in step 2 of module M00009.
Step 12: Citrate <=> (3S)-Citryl-CoA. Reaction R01322. No gene is listed for this step.
Step 13: (3S)-Citryl-CoA <=> Oxaloacetate + Acetyl-CoA. Reaction R00354. No gene is listed for this step.

Riboflavin biosynthesis, plants and bacteria, GTP => riboflavin/FMN/FAD (module M00125, partly present):
Step 1: GTP <=> 2,5-Diamino-6-(5-phospho-D-ribosylamino)pyrimidin-4(3H)-one. GTP + 4 H2O <=> Formate + 2,5-Diamino-6-(5-phospho-D-ribosylamino)pyrimidin-4(3H)-one + 2 Orthophosphate (R00425, EC 3.5.4.25). Catalysed by 3,4-dihydroxy 2-butanone 4-phosphate synthase / GTP cyclohydrolase II: ribB (JK629_14130).
Step 2: 2,5-Diamino-6-(5-phospho-D-ribosylamino)pyrimidin-4(3H)-one <=> 5-Amino-6-(5'-phosphoribosylamino)uracil. 2,5-Diamino-6-(5-phospho-D-ribosylamino)pyrimidin-4(3H)-one + H2O <=> 5-Amino-6-(5'-phosphoribosylamino)uracil + Ammonia (R03459, EC 3.5.4.26). Catalysed by diaminohydroxyphosphoribosylaminopyrimidine deaminase / 5-amino-6-(5-phosphoribosylamino)uracil reductase: ribD (JK629_15410).
Step 3: 5-Amino-6-(5'-phosphoribosylamino)uracil <=> 5-Amino-6-(5'-phospho-D-ribitylamino)uracil. 5-Amino-6-(5'-phospho-D-ribitylamino)uracil + NADP+ <=> 5-Amino-6-(5'-phosphoribosylamino)uracil + NADPH + H+ (R03458, EC 1.1.1.193). Catalysed by diaminohydroxyphosphoribosylaminopyrimidine deaminase / 5-amino-6-(5-phosphoribosylamino)uracil reductase: ribD.
Step 4: 5-Amino-6-(5'-phospho-D-ribitylamino)uracil <=> 5-Amino-6-(1-D-ribitylamino)uracil. Reaction R07280. No gene is listed for this step.
Step 5: New starting compound: D-Ribulose 5-phosphate <=> L-3,4-Dihydroxybutan-2-one 4-phosphate. D-Ribulose 5-phosphate <=> L-3,4-Dihydroxybutan-2-one 4-phosphate + Formate (R07281, EC 4.1.99.12). Catalysed by 3,4-dihydroxy 2-butanone 4-phosphate synthase / GTP cyclohydrolase II: ribB.
Step 6: 5-Amino-6-(1-D-ribitylamino)uracil + L-3,4-Dihydroxybutan-2-one 4-phosphate <=> 6,7-Dimethyl-8-(D-ribityl)lumazine. 5-Amino-6-(1-D-ribitylamino)uracil + L-3,4-Dihydroxybutan-2-one 4-phosphate <=> 6,7-Dimethyl-8-(D-ribityl)lumazine + 2 H2O + Orthophosphate (R04457, EC 2.5.1.78). Catalysed by 6,7-dimethyl-8-ribityllumazine synthase: JK629_14985.
Step 7: 6,7-Dimethyl-8-(D-ribityl)lumazine <=> Riboflavin. 2 6,7-Dimethyl-8-(D-ribityl)lumazine <=> Riboflavin + 5-Amino-6-(1-D-ribitylamino)uracil (R00066, EC 2.5.1.9). Catalysed by riboflavin synthase: JK629_05150.
Step 8: Riboflavin <=> FMN. ATP + Riboflavin <=> ADP + FMN (R00549, EC 2.7.1.26). Catalysed by riboflavin kinase / FMN adenylyltransferase: JK629_05895.
Step 9: FMN <=> FAD. ATP + FMN <=> Diphosphate + FAD (R00161, EC 2.7.7.2). Catalysed by riboflavin kinase / FMN adenylyltransferase: JK629_05895.

Pimeloyl-ACP biosynthesis, BioC-BioH pathway, malonyl-ACP => pimeloyl-ACP (module M00572, partly present):
Step 1: Malonyl-[acyl-carrier protein] <=> Malonyl-[acp] methyl ester. Reaction R09543. No gene is listed for this step.
Step 2: Malonyl-[acp] methyl ester <=> 3-Ketoglutaryl-[acp] methyl ester. Malonyl-[acp] methyl ester + Malonyl-[acyl-carrier protein] <=> 3-Ketoglutaryl-[acp] methyl ester + CO2 + Acyl-carrier protein (R10115, EC 2.3.1.179, 2.3.1.41). Catalysed by 3-oxoacyl-[acyl-carrier-protein] synthase I: JK629_06245, JK629_06305, JK629_06325, JK629_12795; 3-oxoacyl-[acyl-carrier-protein] synthase II: fabF.
Step 3: 3-Ketoglutaryl-[acp] methyl ester <=> 3-Hydroxyglutaryl-[acp] methyl ester. 3-Ketoglutaryl-[acp] methyl ester + NADPH + H+ <=> 3-Hydroxyglutaryl-[acp] methyl ester + NADP+ (R10116, EC 1.1.1.100). Catalysed by 3-oxoacyl-[acyl-carrier protein] reductase: JK629_01365, fabG.
Step 4: 3-Hydroxyglutaryl-[acp] methyl ester <=> Enoylglutaryl-[acp] methyl ester. 3-Hydroxyglutaryl-[acp] methyl ester <=> Enoylglutaryl-[acp] methyl ester + H2O (R10117, EC 4.2.1.59). Catalysed by 3-hydroxyacyl-[acyl-carrier-protein] dehydratase: JK629_06350, JK629_12800.
Step 5: Enoylglutaryl-[acp] methyl ester <=> Glutaryl-[acp] methyl ester. Enoylglutaryl-[acp] methyl ester + NADPH + H+ <=> Glutaryl-[acp] methyl ester + NADP+ (R10118, EC 1.3.1.10). Catalysed by enoyl-[acyl-carrier protein] reductase I: JK629_15345.
Step 6: Glutaryl-[acp] methyl ester <=> 3-Ketopimeloyl-[acp] methyl ester. Glutaryl-[acp] methyl ester + Malonyl-[acyl-carrier protein] <=> 3-Ketopimeloyl-[acp] methyl ester + CO2 + Acyl-carrier protein (R10119, EC 2.3.1.179, 2.3.1.41). Catalysed by 3-oxoacyl-[acyl-carrier-protein] synthase I: JK629_06245, JK629_06305, JK629_06325, JK629_12795; 3-oxoacyl-[acyl-carrier-protein] synthase II: fabF.
Step 7: 3-Ketopimeloyl-[acp] methyl ester <=> 3-Hydroxypimeloyl-[acp] methyl ester. 3-Ketopimeloyl-[acp] methyl ester + NADPH + H+ <=> 3-Hydroxypimeloyl-[acp] methyl ester + NADP+ (R10120, EC 1.1.1.100). Catalysed by 3-oxoacyl-[acyl-carrier protein] reductase: JK629_01365, fabG.
Step 8: 3-Hydroxypimeloyl-[acp] methyl ester <=> Enoylpimeloyl-[acp] methyl ester. 3-Hydroxypimeloyl-[acp] methyl ester <=> Enoylpimeloyl-[acp] methyl ester + H2O (R10121, EC 4.2.1.59). Catalysed by 3-hydroxyacyl-[acyl-carrier-protein] dehydratase: JK629_06350, JK629_12800.
Step 9: Enoylpimeloyl-[acp] methyl ester <=> Pimeloyl-[acyl-carrier protein] methyl ester. Enoylpimeloyl-[acp] methyl ester + NADPH + H+ <=> Pimeloyl-[acyl-carrier protein] methyl ester + NADP+ (R10122, EC 1.3.1.10). Catalysed by enoyl-[acyl-carrier protein] reductase I: JK629_15345.
Step 10: Pimeloyl-[acyl-carrier protein] methyl ester <=> Pimeloyl-[acyl-carrier protein]. Reaction R09725. No gene is listed for this step.
